GCF_964250425.1 (pascalaldo/bigg_models_data): Glycerophospholipid metabolism
Organism: an organism or community that the file does not name
11 reactions and 9 genes.
The model file names no subsystems; reactions are grouped by the subsystem or pathway that their identifiers have in BiGG, VMH, KEGG or MetaCyc, so a group may be only a fragment of its pathway.

- 2 Phosphatidylglycerol (dihexadecanoyl, n-C16:0) <=> Cardiolipin (tetrahexadecanoyl, n-C16:0) + Glycerol in the cytosol. Cardiolipin synthase (n-C16:0), encoded by CLOINNGCF_964250425_17640.
- CDP-1,2-dihexadecanoylglycerol + Phosphatidylglycerol (dihexadecanoyl, n-C16:0) <=> Cardiolipin (tetrahexadecanoyl, n-C16:0) + CMP + H+ in the cytosol. CLS, no gene assigned.
- 1,2-Diacyl-sn-glycerol (dihexadecanoyl, n-C16:0) + ATP => ADP + H+ + 1,2-dihexadecanoyl-sn-glycerol 3-phosphate in the cytosol. Diacylglycerol kinase (n-C16:0) (EC 2.7.1.107), encoded by CLOINNGCF_964250425_01775.
- CTP + H+ + 1,2-dihexadecanoyl-sn-glycerol 3-phosphate => CDP-1,2-dihexadecanoylglycerol + Diphosphate in the cytosol. CDP-diacylglycerol synthetase (n-C16:0) (EC 2.7.7.41), encoded by CLOINNGCF_964250425_01020 or CLOINNGCF_964250425_13555.
- CDP-1,2-dihexadecanoylglycerol + Glycerol 3-phosphate => CMP + H+ + Phosphatidylglycerophosphate (dihexadecanoyl, n-C16:0) in the cytosol. Phosphatidylglycerol synthase (n-C16:0) (EC 2.7.8.5), encoded by CLOINNGCF_964250425_16045.
- Dihydroxyacetone phosphate + H+ + NADH <=> Glycerol 3-phosphate + NAD+ in the cytosol. Glycerol 3 phosphate dehydrogenase  NAD (EC 1.1.1.8, 1.1.1.94), encoded by CLOINNGCF_964250425_01630 or CLOINNGCF_964250425_13815 or CLOINNGCF_964250425_17170.
- H2O + Phosphatidylglycerophosphate (dihexadecanoyl, n-C16:0) => Phosphatidylglycerol (dihexadecanoyl, n-C16:0) + Phosphate in the periplasm. Phosphatidylglycerol phosphate phosphatase (periplasm, n-C16:0) (EC 3.1.3.27), no gene assigned.
- 2 Phosphatidylglycerol (dihexadecanoyl, n-C16:0) <=> Cardiolipin (tetrahexadecanoyl, n-C16:0) + Glycerol in the periplasm. Cardiolipin synthase (periplasmic, n-C16:0), no gene assigned.
- Cardiolipin (tetrahexadecanoyl, n-C16:0) + H2O => H+ + 1,2-dihexadecanoyl-sn-glycerol 3-phosphate + Phosphatidylglycerol (dihexadecanoyl, n-C16:0) in the periplasm. Cardiolipin hydrolase (periplasm, n-C16:0), no gene assigned.
- H2O + 1,2-dihexadecanoyl-sn-glycerol 3-phosphate => 1,2-Diacyl-sn-glycerol (dihexadecanoyl, n-C16:0) + Phosphate in the periplasm. Phosphatidate phosphatase (periplasmic, n-C16:0) (EC 3.1.3.4), no gene assigned.
- 5 H+ + 3 NADH + Sulfite => 3 H2O + Hydrogen sulfide + 3 NAD+ in the cytosol. Sulfite reductase, encoded by CLOINNGCF_964250425_07755.